A KEGG organism pathway
Organism: Allobosea sp. NBC_00550 (Prokaryotes > Bacteria > Alphaproteobacteria > Allobosea)
Genes are placed on KEGG's reference pathway by orthology. The organism may not use every step.
Only part of this genome's gene assignments is listed here.

Reaction sequence 1 (genes listed for only part of it)
1) L-Glutamate => N-Acetyl-L-glutamate. Acetyl-CoA + L-Glutamate <=> CoA + N-Acetyl-L-glutamate (R00259, EC 2.3.1.1). Catalysed by glutamate N-acetyltransferase / amino-acid N-acetyltransferase: argJ (NWE53_17585).
2) N-Acetyl-L-glutamate => N-Acetyl-L-glutamate 5-phosphate. ATP + N-Acetyl-L-glutamate <=> ADP + N-Acetyl-L-glutamate 5-phosphate (R02649, EC 2.7.2.8). Catalysed by acetylglutamate kinase: argB (NWE53_19790).
3) N-Acetyl-L-glutamate 5-phosphate => N-Acetyl-L-glutamate 5-semialdehyde. N-Acetyl-L-glutamate 5-semialdehyde + Orthophosphate + NADP+ <=> N-Acetyl-L-glutamate 5-phosphate + NADPH + H+ (R03443, EC 1.2.1.38). Catalysed by N-acetyl-gamma-glutamyl-phosphate reductase: argC (NWE53_02765).
4) N-Acetyl-L-glutamate 5-semialdehyde => N-Acetylornithine. Reaction R02283.
5) N-Acetylornithine => L-Ornithine. N-Acetylornithine + H2O <=> Acetate + L-Ornithine (R00669, EC 3.5.1.16). Catalysed by acetylornithine deacetylase: argE (NWE53_19425), NWE53_24910. Alternatively: N-Acetylornithine + L-Glutamate <=> L-Ornithine + N-Acetyl-L-glutamate (R02282, EC 2.3.1.35). Catalysed by glutamate N-acetyltransferase / amino-acid N-acetyltransferase: argJ.

Reaction sequence 2 (genes listed for only part of it)
1) Ammonia => L-Glutamine. ATP + L-Glutamate + Ammonia <=> ADP + Orthophosphate + L-Glutamine (R00253, EC 6.3.1.2). Catalysed by glutamine synthetase: glnA (NWE53_04905).
2) L-Glutamine => Carbamoyl phosphate. 2 ATP + L-Glutamine + HCO3- + H2O <=> 2 ADP + Orthophosphate + L-Glutamate + Carbamoyl phosphate (R00575, EC 6.3.5.5). Catalysed by carbamoyl-phosphate synthase large subunit: carB (NWE53_10575); carbamoyl-phosphate synthase small subunit: carA (NWE53_10500).
3) Carbamoyl phosphate => L-Citrulline. Carbamoyl phosphate + L-Ornithine <=> Orthophosphate + L-Citrulline (R01398, EC 2.1.3.3). Catalysed by ornithine carbamoyltransferase: argF (NWE53_19370).
4) L-Citrulline => N-(L-Arginino)succinate. Reaction R01954.
5) N-(L-Arginino)succinate => L-Arginine. Reaction R01086.
6) L-Arginine => CO2 + Ammonia. Reaction R13308.

Further reactions
  N-Acetyl-L-citrulline => L-Citrulline. N-Acetyl-L-citrulline + H2O <=> Acetate + L-Citrulline (R09107, EC 3.5.1.16). Catalysed by acetylornithine deacetylase: argE, NWE53_24910.
  L-Arginine => L-Ornithine + Urea. L-Arginine + H2O <=> L-Ornithine + Urea (R00551, EC 3.5.3.1). Catalysed by arginase: rocF (NWE53_23100).
  L-Glutamine => Ammonia. L-Glutamine + H2O <=> L-Glutamate + Ammonia (R00256, EC 3.5.1.2, 6.3.5.5). Catalysed by carbamoyl-phosphate synthase large subunit: carB; carbamoyl-phosphate synthase small subunit: carA; phosphoribosylformylglycinamidine synthase subunit PurQ / glutaminase: purQ (NWE53_18665).
  Urea-1-carboxylate => CO2. Urea-1-carboxylate + H2O <=> 2 CO2 + 2 Ammonia (R00005, EC 3.5.1.54). Catalysed by allophanate hydrolase: atzF (NWE53_23975).
  Urea => Ammonia + HCO3-. Urea + 2 H2O <=> HCO3- + 2 Ammonia (R13420, EC 3.5.1.5). Catalysed by urease subunit alpha: ureC (NWE53_22325).
  2-Oxoglutarate => L-Glutamate. L-Aspartate + 2-Oxoglutarate <=> Oxaloacetate + L-Glutamate (R00355, EC 2.6.1.1). Catalysed by aspartate aminotransferase: NWE53_10685.

The pathway described above: Arginine biosynthesis - Allobosea sp. NBC_00550
KEGG pathway bow00220
Class: Metabolism > Amino acid metabolism

Modules complete in this genome
  Ornithine biosynthesis, glutamate => ornithine (M00028)
